One subsystem of Path2Models BMID000000140533, a genome-scale metabolic model of Pyrococcus sp. (strain NA2): 2 reactions and 5 genes.
The model assigns no subsystems; reactions are grouped by the KEGG pathway of their KEGG reaction, so a group may be only a fragment of its pathway. Arrows are two-way because the pipeline did not curate directions.

1. Pyridoxal 5-phosphate synthase, EC 4.3.3.6
   H(+) + pyridoxal 5'-phosphate + 3 H2O + L-glutamate + phosphate ⇌ D-ribulose 5-phosphate(2-) + L-glutamine zwitterion + D-glyceraldehyde 3-phosphate  (intracellular)
   Genes: pdxT [PNA2_1926] or pdxS [PNA2_1927]

2. O-Phospho-4-hydroxy-L-threonine phospho-lyase (adding water), EC 4.2.3.1
   H2O + 4-(phosphonooxy)-L-threonine ⇌ 4-hydroxy-L-threonine + phosphate  (intracellular)
   Genes: PNA2_RS01095 [PNA2_0213] or thrC [PNA2_1708] or PNA2_RS10070 [PNA2_1982]

Subsystem: Vitamin B6 metabolism